AGORA2 Salmonella enterica subsp enterica serovar Newport str CVM 35185: Pentose and glucuronate interconversions
Organism: Salmonella enterica subsp enterica serovar Newport str CVM 35185
31 reactions and 53 genes.

- 2-Dehydro-3-deoxy-L-pentonate <=> glycolaldehyde + Pyruvate in the cytosol. 2-dehydro-3-deoxy-D-pentonate aldolase, encoded by WP_001198742.1.
- 2-Dehydro-3-deoxy-D-fuconate <=> (R)-lactaldehyde + Pyruvate in the cytosol. 2-Dehydro-3-deoxy-D-fuconate glycolaldehyde, encoded by WP_001198742.1.
- proton + (R)-lactaldehyde + Nicotinamide adenine dinucleotide - reduced <=> (R)-propane-1,2-diol + Nicotinamide adenine dinucleotide in the cytosol. lacaldehyde reductase (R-propane-1,2-diol forming) (EC 1.1.1.77), encoded by WP_000009256.1 or SEEN185_RS33540 or WP_000013570.1.
- proton + (R)-lactaldehyde + Nicotinamide adenine dinucleotide phosphate - reduced <=> (R)-propane-1,2-diol + Nicotinamide adenine dinucleotide phosphate in the cytosol. Lacaldehyde reductase (R-propane-1,2-diol forming), NADPH (EC 1.1.1.21), encoded by SEEN185_RS27970.
- D-ribulose 5-phosphate(2-) <=> D-Arabinose 5-phosphate in the cytosol. arabinose-5-phosphate isomerase (EC 5.3.1.13), encoded by SEEN185_RS23925 or (SEEN185_RS33760 or SEEN185_RS46125).
- D-Arabinose + ATP <=> ADP + D-Arabinose 5-phosphate + proton in the cytosol. ATP:D-arabinose 5-phosphotransferase, encoded by SEEN185_RS25915.
- D-Altronate => 2-Dehydro-3-deoxy-D-gluconate + Water in the cytosol. altronate hydrolase (EC 4.2.1.7), encoded by SEEN185_RS39370.
- 2-Dehydro-3-deoxy-D-gluconate + ATP => 2-Dehydro-3-deoxy-D-gluconate 6-phosphate + ADP + proton in the cytosol. 2-dehydro-3-deoxygluconokinase (EC 2.7.1.178, 2.7.1.45), encoded by SEEN185_RS34855.
- 2-Dehydro-3-deoxy-D-gluconate + Nicotinamide adenine dinucleotide <=> 2,5-Diketo-3-deoxy-D-gluconate + proton + Nicotinamide adenine dinucleotide - reduced in the cytosol. 2-deoxy-D-gluconate 3-dehydrogenase, encoded by WP_000602494.1 or SEEN185_RS33755.
- L-arabinose <=> L-Ribulose in the cytosol. L-arabinose isomerase (EC 5.3.1.4), encoded by (WP_000151687.1 or SEEN185_RS37310) or (SEEN185_RS24910 or WP_001170618.1 or SEEN185_RS44165 or SEEN185_RS27695 or SEEN185_RS27815).
- 2-Deoxy-D-gluconate + Nicotinamide adenine dinucleotide <=> 3-Dehydro-2-deoxy-D-gluconate + proton + Nicotinamide adenine dinucleotide - reduced in the cytosol. 2-deoxy-D-gluconate 3-dehydrogenase, encoded by SEEN185_RS33755 or WP_000602494.1.
- D-ribose <=> D-ribulose in the cytosol. D ribose aldose ketose isomerase, encoded by SEEN185_RS44665.
- L-Galactono-1,4-lactone + O2 <=> L-ascorbate + Hydrogen peroxide + proton in the cytosol. L-Galactono-1,4-lactone:oxygen 3-oxidoreductase, encoded by WP_000853982.1.
- D-gluconate + Nicotinamide adenine dinucleotide <=> 5-Dehydro-D-gluconate + proton + Nicotinamide adenine dinucleotide - reduced in the cytosol. D-Gluconate:NAD+ 5-oxidoreductase, encoded by WP_000998688.1.
- gamma-D-Galactonolactone + Water <=> D-Galactonate + proton in the cytosol. D-Galactono-1,4-lactone hydroxyacylhydrolase, encoded by WP_000560527.1.
- ATP + D-Galacturonate <=> ADP + D-Galacturonate 1-phosphate in the cytosol. ATP:D-galacturonate 1-phosphotransferase, encoded by WP_000132082.1.
- D-glucuronate <=> D-Fructuronate in the cytosol. glucuronate isomerase (D-glucuronate) (EC 5.3.1.12), encoded by WP_000190177.1 or SEEN185_RS29310.
- D-Mannonate + Nicotinamide adenine dinucleotide <=> D-Fructuronate + proton + Nicotinamide adenine dinucleotide - reduced in the cytosol. Mannonate oxidoreductase (EC 1.1.1.57), encoded by (WP_001181267.1 or SEEN185_RS29035 or SEEN185_RS24710 or SEEN185_RS29305) or (WP_000437128.1 or WP_000379522.1).
- D-Galacturonate <=> D-Tagaturonate in the cytosol. glucuronate isomerase (D-galacturonate) (EC 5.3.1.12), encoded by SEEN185_RS29310 or WP_000190177.1.
- 3-keto-L-gulonate-6-phosphate + proton => Carbon dioxide + L-Xylulose 5-phosphate in the cytosol. 3-keto-L-gulonate 6-phosphate decarboxylase (EC 4.1.1.85), encoded by SEEN185_RS36735.
- L-Ribulose 5-phosphate <=> L-Xylulose 5-phosphate in the cytosol. L-ribulose-5-phosphate 3-epimerase (EC 5.1.3.22, 5.-.-.-), encoded by 789642.3.2480_38.peg.
- D-Mannonate => 2-Dehydro-3-deoxy-D-gluconate + Water in the cytosol. D-mannonate hydrolyase (EC 4.2.1.8), encoded by WP_000815487.1 or SEEN185_RS29300.
- ATP + D-ribulose 5-phosphate(2-) <=> ADP + proton + D-Ribulose 1,5-bisphosphate in the cytosol. ATP:D-ribulose-5-phosphate 1-phosphotransferase (EC 2.7.1.19), encoded by WP_001274690.1 or SEEN185_RS32290.
- L-Ribulose 5-phosphate <=> D-xylulose 5-phosphate(2-) in the cytosol. L-ribulose-phosphate 4-epimerase (EC 5.1.3.4), encoded by WP_001170769.1 or WP_000893168.1 or WP_000888684.1 or SEEN185_RS37305.
- ATP + L-xylulose <=> ADP + proton + L-Xylulose 1-phosphate in the cytosol. Rhamnulokinase (EC 2.7.1.5), encoded by WP_000143970.1 or SEEN185_RS44285.
- Undecaprenyl phosphate + UDP-D-galactose(2-) <=> alpha-D-Galactosyl-diphosphoundecaprenol + UMP in the cytosol. UDP galactose:undecaprenyl-phosphate galactose phosphotransferase, encoded by SEEN185_RS27825.
- UDPglucose <=> Water + UDP-4-dehydro-6-deoxy-D-glucose in the cytosol. UDP-glucose 4,6-hydro-lyase (UDP-4-dehydro-6-deoxy-D-glucose-forming), encoded by SEEN185_RS29300 or WP_000815487.1.
- Water + 2 Nicotinamide adenine dinucleotide + UDPglucose <=> 3 proton + 2 Nicotinamide adenine dinucleotide - reduced + UDP-D-glucuronate in the cytosol. UDPglucoseNAD+ oxidoreductase (EC 1.1.1.22), encoded by WP_000704825.1 or SEEN185_RS27835.
- aldehydo-D-xylose <=> D-xylulose in the cytosol. xylose isomerase (EC 5.3.1.5), encoded by (SEEN185_RS34505 or WP_001149561.1) or (WP_000790042.1 or SEEN185_RS38170).
- 3-dehydro-L-gulonate + Nicotinamide adenine dinucleotide phosphate <=> (4R,5S)-4,5,6-trihydroxy-2,3-dioxohexanoate + proton + Nicotinamide adenine dinucleotide phosphate - reduced in the cytosol. 3-Dehydro-L-gulonate:NAD+ 2-oxidoreductase (EC 1.1.1.130), encoded by SEEN185_RS34540 or SEEN185_RS34540.
- (4R,5S)-4,5,6-trihydroxy-2,3-dioxohexanoate + proton + Nicotinamide adenine dinucleotide - reduced => 3-dehydro-L-gulonate + Nicotinamide adenine dinucleotide in the cytosol. 2,3 dioxo-L-gulonate reductase (EC 1.1.1.-), encoded by SEEN185_RS34540 or SEEN185_RS34540.